One subsystem of AGORA2 Streptococcus agalactiae CCUG 37736, a genome-scale metabolic model of Streptococcus agalactiae CCUG 37736, version 2.01: 29 reactions and 28 genes.

reaction | equation | compartment | EC | gene rule | PMID
4-amino-4-deoxychorismate synthase | chorismate + L-glutamine => 4-amino-4-deoxychorismate + L-glutamate | cytosol | 2.6.1.85 | 1105258.3.1355_22.peg or 1105258.3.1743_21.peg | -
4-aminobenzoate synthase | 4-amino-4-deoxychorismate => 4-Aminobenzoate + H+ + Pyruvate | cytosol | 4.1.3.38 | 1105258.3.1355_22.peg | -
dihydropteroate synthase | 2-Amino-4-hydroxy-6-hydroxymethyl-7,8-dihydropteridine + 4-Aminobenzoate => Dihydropteroate + H2O | cytosol | 2.5.1.15 | (folP or SAG0059_RS117855) or aroA | -
dihydrofolate synthase | ATP + Dihydropteroate + L-glutamate => ADP + 7,8-Dihydrofolate + H+ + phosphate | cytosol | 6.3.2.12 | 1105258.3.589_11_19.peg | -
dihydrofolate reductase | 7,8-Dihydrofolate + NADP+ <=> Folate + NADPH | cytosol | 1.5.1.3 | QOR44_RS06445 or QOR44_RS08795 or SAG0059_RS111400 | -
Dihydrofolate Reductase | 7,8-Dihydrofolate + H+ + NADPH <=> NADP+ + 5,6,7,8-Tetrahydrofolate | cytosol | 1.5.1.3 | 1105258.3.1958_12.peg | -
5-Formyltetrahydrofolate:L-glutamate N-formiminotransferase | 5-formyltetrahydrofolate(2-) + L-glutamate <=> H+ + N-Formyl-L-glutamate + 5,6,7,8-Tetrahydrofolate | cytosol | - | SAG0059_RS119405 or fmt | -
TetrahydrofolateL-glutamate gamma-ligase (ADP-forming) | ATP + L-glutamate + 5,6,7,8-Tetrahydrofolate => ADP + H+ + phosphate + Tetrahydrofolyl-[Glu](2) | cytosol | 6.3.2.17 | 1105258.3.589_11_19.peg | -
Formate-Tetrahydrofolate Ligase | ATP + Formate + 5,6,7,8-Tetrahydrofolate => 10-Formyltetrahydrofolate + ADP + phosphate | cytosol | 6.3.2.17 | SAG0059_RS117575 or WP_000845311.1 | -
Folylpolyglutamate Synthetase (10Fthf) | 10-Formyltetrahydrofolate + ATP + 4 L-glutamate => 10-formyltetrahydrofolate-[Glu](5) + ADP + 3 H2O + H+ + phosphate | cytosol | 6.3.2.17 | SAG0059_RS117865 and (SAG0059_RS117865 or WP_000222111.1) | -
Methenyltetrahydrofolate Cyclohydrolase | H2O + 5,10-Methenyltetrahydrofolate <=> 10-Formyltetrahydrofolate + H+ | cytosol | 3.5.4.9 | (SAG0059_RS117575 or WP_000845311.1) or (SAG0059_RS112325 and SAG0059_RS112325) | -
Glutamate formiminotransferase (EC 2.1.2.5) @ Glutamate formyltransferase | 5-Formiminotetrahydrofolate + L-glutamate <=> N-Formimidoyl-L-glutamate + H+ + 5,6,7,8-Tetrahydrofolate | cytosol | 2.1.2.5 | fmt or SAG0059_RS119405 | -
Glycine Cleavage System | Glycine + NAD+ + 5,6,7,8-Tetrahydrofolate => CO2 + 5,10-Methylenetetrahydrofolate + NADH + Ammonium | cytosol | 2.1.2.10 | SAG0059_RS112105 or WP_000685108.1 | -
methylenetetrahydrofolate reductase NADPH2 | 5-Methyltetrahydrofolate + NADP+ <=> 2 H+ + 5,10-Methylenetetrahydrofolate + NADPH | cytosol | 1.5.1.20 | SAG0059_RS113395 | -
Methylenetetrahydrofolate Dehydrogenase (NADP) | 5,10-Methylenetetrahydrofolate + NADP+ <=> 5,10-Methenyltetrahydrofolate + NADPH | cytosol | 1.5.1.5 | SAG0059_RS112325 and SAG0059_RS112325 | -
aminomethyltransferase | 5-formyltetrahydrofolate(2-) + H+ <=> H2O + 5,10-Methenyltetrahydrofolate | cytosol | - | WP_000685108.1 or SAG0059_RS112105 | -
rxn03005 | N2-Formyl-N1-(5-phospho-D-ribosyl)glycinamide + 2 H+ + 5,6,7,8-Tetrahydrofolate <=> N1-(5-Phospho-D-ribosyl)glycinamide + H2O + 5,10-Methenyltetrahydrofolate | cytosol | - | SAG0059_RS112105 or WP_000685108.1 | -
dihydropteroate synthase | 2-Amino-4-hydroxy-6-hydroxymethyl-7,8-dihydropteridine diphosphate + 4-Aminobenzoate => Dihydropteroate + Diphosphate | cytosol | 2.5.1.15 | 1105258.3.591.peg | -
alkaline phosphatase (Dihydroneopterin) | 7,8-dihydroneopterin 3-triphosphate(4-) + 3 H2O => Dihydroneopterin + 2 H+ + 3 phosphate | cytosol | 3.1.3.1 | WP_000721266.1 | -
dihydroneopterin aldolase | Dihydroneopterin => 2-Amino-4-hydroxy-6-hydroxymethyl-7,8-dihydropteridine + glycolaldehyde | cytosol | 4.1.2.25 | 1105258.3.592_7.peg | -
2-amino-4-hydroxy-6-hydroxymethyldihydropteridine diphosphokinase | 2-Amino-4-hydroxy-6-hydroxymethyl-7,8-dihydropteridine + ATP => 2-Amino-4-hydroxy-6-hydroxymethyl-7,8-dihydropteridine diphosphate + AMP + H+ | cytosol | 2.7.6.3 | 1105258.3.593.peg | -
Meso-diaminopimelate D-dehydrogenase | meso-2,6-Diaminoheptanedioate + H2O + NADP+ <=> H+ + L-2-Amino-6-oxopimelate + NADPH + Ammonium | cytosol | 1.4.1.16 | WP_000200442.1 | -
Dihydroneopterin triphosphate pyrophosphatase | 7,8-dihydroneopterin 3-triphosphate(4-) + H2O => Dihydroneopterin monophosphate + H+ + Diphosphate | cytosol | 3.6.1.- | - | -
Dihydroneopterin monophosphate dephosphorylase | Dihydroneopterin monophosphate + H2O => Dihydroneopterin + phosphate | cytosol | 3.6.1.- | - | -
5-Formethyltetrahydrofolate Cyclo-Ligase | 5-formyltetrahydrofolate(2-) + ATP => ADP + 5,10-Methenyltetrahydrofolate + phosphate | cytosol | 6.3.3.2 | WP_000412418.1 or SAG0059_RS118210 | -
GTP 7, 8-8, 9-Dihydrolase | GTP + H2O => Formamidopyrimidine nucleoside triphosphate | cytosol | 3.5.4.16 | SAG0059_RS117860 | -
Formamidopyrimidine Nucleoside Triphosphate 7, 8-8, 9-Dihydrolase | Formamidopyrimidine nucleoside triphosphate + H2O => 2,5-Diaminopyrimidine nucleoside triphosphate + Formate + H+ | cytosol | 3.5.4.16 | SAG0059_RS117860 | -
GTP 7, 8-8, 9-Dihydrolase | 2,5-Diaminopyrimidine nucleoside triphosphate => 2,5-Diamino-6-(5-triphosphoryl-3,4-trihydroxy-2-oxopentyl)- amino-4-oxopyrimidine | cytosol | 3.5.4.16 | SAG0059_RS117860 | -
2-Amino-4-Hydroxy-6- (Erythro-1, 2, 3-Trihydroxypropyl) Dihydropteridine Triphosphate 7, 8-8, 9-Dihydrolase | 7,8-dihydroneopterin 3-triphosphate(4-) + H2O => 2,5-Diamino-6-(5-triphosphoryl-3,4-trihydroxy-2-oxopentyl)- amino-4-oxopyrimidine | cytosol | 3.5.4.16 | SAG0059_RS117860 | -

Genes: SAG0059_RS119405, fmt, 1105258.3.1355_22.peg, 1105258.3.1743_21.peg, WP_000721266.1, WP_000200442.1, QOR44_RS06445, QOR44_RS08795, SAG0059_RS111400, 1105258.3.1958_12.peg, 1105258.3.589_11_19.peg, 1105258.3.592_7.peg, folP, SAG0059_RS117855, aroA, 1105258.3.591.peg, WP_000685108.1, SAG0059_RS112105, SAG0059_RS117865, WP_000222111.1, WP_000412418.1, SAG0059_RS118210, SAG0059_RS117575, WP_000845311.1, 1105258.3.593.peg, SAG0059_RS113395, SAG0059_RS112325, SAG0059_RS117860

Subsystem: Folate metabolism